AGORA2 Clostridium sp HGF2: Plant polysaccharide degradation
Organism: Clostridium sp HGF2
4 reactions and 3 genes.

- Water + Stachyose <-> D-Galactose + Raffinose in the cytosol. a-galactosidase (stachyose) (EC 3.2.1.22), encoded by HMPREF9406_RS13915.
- Water + Raffinose -> D-Galactose + Sucrose in the cytosol. Raffinose galactohydrolase (EC 3.2.1.22), encoded by HMPREF9406_RS13915.
- Water + Raffinose -> D-Fructose + Melibiose in the cytosol. raffinose hydrolyzing enzyme (EC 3.2.1.26), encoded by HMPREF9406_RS04915 or HMPREF9406_RS04250.
- Water + Melibiose -> D-Galactose + D-glucose in the cytosol. a-galactosidase (melibiose) (EC 3.2.1.22), encoded by HMPREF9406_RS13915.

Genes: HMPREF9406_RS13915, HMPREF9406_RS04915, HMPREF9406_RS04250